output_pathwaytools_ec042 (PaulineGHG/aucomana): vanchrobactin biosynthesis
Organism: an organism or community that the file does not name
3 reactions and 2 genes.

1. enterobactin synthetase
   ATP + 2,3-dihydroxybenzoate + H+ → (2,3-dihydroxybenzoyl)adenylate + diphosphate  (cytosol)
   Genes: (EC042_0632) or (EC042_0624)

2. enterobactin synthetase component E [includes: 2,3-dihydroxybenzoate-AMP ligase; S-dihydroxybenzoyltransferase]
   (2,3-dihydroxybenzoyl)adenylate + an aryl-carrier protein → a 2,3-dihydroxybenzoyl-[aryl-carrier protein] + AMP + H+  (cytosol)
   Genes: EC042_0632

3. enterobactin synthetase component F
   L-serine + ATP + H+ → (L-seryl)adenylate + diphosphate  (cytosol)
   Genes: EC042_0624

Genes: EC042_0632, EC042_0624